AGORA2 Salmonella enterica subsp enterica serovar Montevideo str SARB31: Valine, leucine, and isoleucine metabolism
Organism: Salmonella enterica subsp enterica serovar Montevideo str SARB31
34 reactions and 37 genes.

1. acyl-CoA dehydrogenase (Isobutiryl-CoA), EC 1.3.8.1
   2 isobutyryl-CoA(4-) + O2 => 2 2-Methylprop-2-enoyl-CoA + 2 H2O  (cytosol)
   Genes: SEEM031_RS44545

2. 2-Methylpropanoyl-coa[c]:(acceptor) 2,3-oxidoreductase, EC 1.3.8.1, 1.3.8.7, 1.3.99.12
   FAD + isobutyryl-CoA(4-) <=> 2-Methylprop-2-enoyl-CoA + FADH2  (cytosol)
   Genes: SEEM031_RS27240

3. (2S)-alpha-Leucine 2,3-aminomutase
   L-leucine <=> (3R)-beta-Leucine  (cytosol)
   Genes: SEEM031_RS34060

4. dihydroxy-acid dehydratase (2,3-dihydroxy-3-methylbutanoate), EC 4.2.1.9
   (R)-2,3-Dihydroxy-3-methylbutanoate => 3-methyl-2-oxobutanoate + H2O  (cytosol)
   Genes: 749952.3.1439.peg or 749952.3.2847.peg

5. 3-methyl-2-oxobutanoate synthase, EC 2.3.3.13, 4.1.3.12
   3-Carboxy-3-hydroxy-4-methylpentanoate + CoA + H+ <=> 3-methyl-2-oxobutanoate + Acetyl-CoA + H2O  (cytosol)
   Genes: 749952.3.3422.peg

6. Valine Transaminase, EC 2.6.1.42, 2.6.1.6
   2-Oxoglutarate + L-valine <=> 3-methyl-2-oxobutanoate + L-glutamate  (cytosol)
   Genes: 749952.3.2846_18.peg

7. Valine-pyruvate aminotransferase, reversible, EC 2.6.1.66
   Pyruvate + L-valine <=> 3-methyl-2-oxobutanoate + L-alanine  (cytosol)
   Genes: 749952.3.345.peg

8. Isoleucine Transaminase, EC 2.6.1.42
   2-Oxoglutarate + L-isoleucine <=> 3-methyl-2-oxopentanoate + L-glutamate  (cytosol)
   Genes: 749952.3.2846_18.peg

9. 2-oxoisovalerate dehydrogenase (acylating; 3-methyl-2-oxopentanoate), EC 1.2.1.25
   3-methyl-2-oxopentanoate + CoA + NAD+ => 2-methylbutanoyl-CoA(4-) + CO2 + NADH  (cytosol)

10. (S)-2-methylbutanoyl-coa[c]:acceptor 2,3-oxidoreductase, EC 1.3.8.1, 1.3.8.7, 1.3.99.12
   2-methylbutanoyl-CoA(4-) + FAD <=> 2-methylcrotonoyl-CoA(4-) + FADH2  (cytosol)
   Genes: SEEM031_RS27240

11. (S)-2-methylbutanoyl-CoA:oxygen 2,3-oxidoreductase, EC 1.3.8.1
   2 2-methylbutanoyl-CoA(4-) + O2 => 2 2-methylcrotonoyl-CoA(4-) + 2 H2O  (cytosol)
   Genes: SEEM031_RS44545

12. Leucine Transaminase, EC 2.6.1.42, 2.6.1.6, 2.6.1.67
   2-Oxoglutarate + L-leucine <=> 4-methyl-2-oxopentanoate + L-glutamate  (cytosol)
   Genes: 749952.3.2846_18.peg

13. 2-oxoisovalerate dehydrogenase (acylating; 4-methyl-2-oxopentaoate), EC 1.2.1.25
   4-methyl-2-oxopentanoate + CoA + NAD+ <=> CO2 + Isovaleryl-CoA + NADH  (cytosol)

14. 3 hydroxyisobutyrate dehydrogenase, EC 1.1.1.31
   3-hydroxy-2-methylpropanoate + NAD+ => 2-methyl-3-oxopropanoate + H+ + NADH  (cytosol)
   Genes: SEEM031_RS37305 or SEEM031_RS33685

15. (2R,3S)-3-methylmalate:NAD+ oxidoreductase
   D-erythro-3-Methylmalate + NAD+ => 2-Oxobutanoate + CO2 + NADH  (cytosol)
   Genes: 749952.3.3421.peg

16. (S)-2-Aceto-2-hydroxybutanoate pyruvate-lyase (carboxylating), EC 2.2.1.6
   2-Oxobutanoate + Hydroxy ethyl Thiamin diphosphate <=> (S)-2-Aceto-2-hydroxybutanoate + Thiamine diphosphate  (cytosol)
   Genes: 749952.3.2844_6.peg or 749952.3.2845_7.peg or 749952.3.3264_7.peg or 749952.3.3265_6.peg or 749952.3.3424_6.peg or 749952.3.3425_7.peg

17. (S)-2-Aceto-2-hydroxybutanoate isomerase, EC 1.1.1.86, 5.4.99.3
   (S)-2-Aceto-2-hydroxybutanoate <=> (R)-3-Hydroxy-3-methyl-2-oxopentanoate  (cytosol)
   Genes: (WP_000024934.1 or SEEM031_RS36945) or (WP_000024934.1 or SEEM031_RS36945)

18. (R)-2,3-Dihydroxy-3-methylpentanoate:NADP+ oxidoreductase, EC 1.1.1.86
   (R)-2,3-Dihydroxy-3-methylpentanoate + NADP+ <=> (R)-3-Hydroxy-3-methyl-2-oxopentanoate + H+ + NADPH  (cytosol)
   Genes: (WP_000024934.1 or SEEM031_RS36945) or (SEEM031_RS36945 or WP_000024934.1)

19. ketol-acid reductoisomerase (2-Acetolactate), EC 1.1.1.86
   (S)-2-Aceto-2-hydroxybutanoate + H+ + NADPH <=> (R)-2,3-Dihydroxy-3-methylpentanoate + NADP+  (cytosol)
   Genes: 749952.3.2852.peg

20. Dihydroxy-acid dehydratase (2,3-dihydroxy-3-methylpentanoate), EC 4.2.1.9
   (R)-2,3-Dihydroxy-3-methylpentanoate => 3-methyl-2-oxopentanoate + H2O  (cytosol)
   Genes: 749952.3.1439.peg or 749952.3.2847.peg

21. pyruvatethiamin diphosphate acetaldehydetransferase, EC 2.2.1.6
   H+ + Pyruvate + Thiamine diphosphate => CO2 + Hydroxy ethyl Thiamin diphosphate  (cytosol)
   Genes: SEEM031_RS33580 or ((SEEM031_RS36900 or SEEM031_RS39640 or SEEM031_RS38905) and (WP_001563086.1 or SEEM031_RS36905 or SEEM031_RS38900 or SEEM031_RS39645)) or SEEM031_RS39820 or WP_000168439.1 or SEEM031_RS33580

22. 2-Acetolactate pyruvate-lyase (carboxylating), EC 2.2.1.6
   (S)-2-Acetolactate + Thiamine diphosphate <=> Hydroxy ethyl Thiamin diphosphate + Pyruvate  (cytosol)
   Genes: 749952.3.2844_6.peg or 749952.3.2845_7.peg or 749952.3.3264_7.peg or 749952.3.3265_6.peg or 749952.3.3424_6.peg or 749952.3.3425_7.peg

23. acetolactate synthase, EC 2.2.1.6
   H+ + 2 Pyruvate => (S)-2-Acetolactate + CO2  (cytosol)
   Genes: WP_000168439.1

24. (S)-2-Acetolactate isomerase, EC 5.4.99.3, 1.1.1.86
   (S)-2-Acetolactate <=> 2-Oxo-3-hydroxyisovalerate  (cytosol)
   Genes: 749952.3.2852.peg

25. ketol-acid reductoisomerase (2,3-dihydroxy-3-methylbutanoate), EC 1.1.1.86
   (R)-2,3-Dihydroxy-3-methylbutanoate + NADP+ <=> 2-Oxo-3-hydroxyisovalerate + H+ + NADPH  (cytosol)
   Genes: 749952.3.2852.peg

26. ketol-acid reductoisomerase (2,3-dihydroxy-3-methylbutanoate), EC 1.1.1.86
   (R)-2,3-Dihydroxy-3-methylbutanoate + NADP+ <=> (S)-2-Acetolactate + H+ + NADPH  (cytosol)
   Genes: 749952.3.2852.peg

27. Lipoamide synthase, EC 1.2.4.1
   S-Acetyldihydrolipoamide + Thiamine diphosphate => Hydroxy ethyl Thiamin diphosphate + lipoamide  (cytosol)
   Genes: SEEM031_RS39820

28. 3-isopropylmalate dehydrogenase (EC 1.1.1.85)
   3-Carboxy-2-hydroxy-4-methylpentanoate + NAD+ <=> 3-Carboxy-4-methyl-2-oxopentanoate + H+ + NADH  (cytosol)
   Genes: 749952.3.3421.peg

29. 2-Oxo-4-methyl-3-carboxypentanoate decarboxylation, EC 1.1.1.85
   3-Carboxy-4-methyl-2-oxopentanoate + H+ => 4-methyl-2-oxopentanoate + CO2  (cytosol)

30. 3-isopropylmalate dehydratase, EC 4.2.1.33
   3-Carboxy-2-hydroxy-4-methylpentanoate <=> 2-Isopropylmaleate + H2O  (cytosol)
   Genes: 749952.3.3419_16.peg or 749952.3.3420_15.peg

31. 2-isopropylmalate hydratase, EC 4.2.1.33
   2-Isopropylmaleate + H2O <=> 3-Carboxy-3-hydroxy-4-methylpentanoate  (cytosol)
   Genes: 749952.3.3419_16.peg or 749952.3.3420_15.peg

32. 2-Methylacetyl-CoA thiolase, EC 2.3.1.16
   2-methylacetoacetyl-CoA(4-) + CoA => Acetyl-CoA + Propanoyl-CoA  (cytosol)
   Genes: WP_000438785.1 or WP_001248116.1 or SEEM031_RS33680 or SEEM031_RS37300

33. (2R,3S)-2-methylmalyl-CoA hydro-lyase (2-methylfumaryl-CoA-forming)
   L-erythro-3-Methylmalyl-CoA <=> H2O + H+ + Mesaconyl-CoA  (cytosol)
   Genes: SEEM031_RS33685 or SEEM031_RS37305

34. methylmalonate-semialdehyde dehydrogenase (propanol), EC 1.2.1.27
   CoA + NAD+ + Propanal => H+ + NADH + Propanoyl-CoA  (cytosol)
   Genes: SEEM031_RS26615